pyrimidine deoxyribonucleotides dephosphorylation in an organism or community that the file does not name
Subsystem of ecoli_k12_genome (kshitijtandon/fisabio-gapseq-workshop), a genome-scale metabolic model of an organism or community that the file does not name. It holds 15 reactions and 5 genes.

1. NAD+ phosphohydrolase (rxn00076_c0), EC 3.6.1.22
   H2O + NAD -> 2 H+ + AMP + Nicotinamide ribonucleotide  (cytosol)
   Genes: NP_416754.1 or NP_417261.1 or NP_417714.1 or NP_418097.2 or YP_026280.1
   KEGG R00103; MetaNetX MNXR101861

2. FAD nucleotidohydrolase (rxn00121_c0), EC 3.6.1.9, 3.6.1.19
   H2O + FAD -> 2 H+ + AMP + FMN  (cytosol)
   Genes: NP_416754.1 or NP_417261.1 or NP_417714.1 or NP_418097.2
   KEGG R00160; MetaNetX MNXR99209

3. UDP-glucose glucophosphohydrolase (rxn00212_c0), EC 3.6.1.9, 3.6.1.19
   H2O + UDP-glucose -> 2 H+ + UMP + Glucose-1-phosphate  (cytosol)
   Genes: NP_416754.1 or NP_417261.1 or NP_417714.1 or NP_418097.2
   MetaNetX MNXR105070

4. GTP diphosphohydrolase (diphosphate-forming) (rxn00301_c0), EC 3.6.1.9, 3.6.1.19
   H2O + GTP -> PPi + 2 H+ + GMP  (cytosol)
   Genes: NP_416754.1 or NP_417261.1 or NP_417714.1 or NP_418097.2
   KEGG R00426; MetaNetX MNXR102052

5. 3'-phosphoadenylyl-sulfate sulfohydrolase (rxn00359_c0), EC 3.6.1.9, 3.6.1.19
   H2O + 3-phosphoadenylylsulfate -> 2 H+ + Adenosine 3-5-bisphosphate + Sulfate  (cytosol)
   Genes: NP_416754.1 or NP_417261.1 or NP_417714.1 or NP_418097.2
   KEGG R00507; MetaNetX MNXR102378

6. Uridine triphosphate pyrophosphohydrolase (rxn00463_c0), EC 3.6.1.9, 3.6.1.19
   H2O + UTP -> PPi + 2 H+ + UMP  (cytosol)
   Genes: NP_416754.1 or NP_417261.1 or NP_417714.1 or NP_418097.2
   KEGG R00662; MetaNetX MNXR102055

7. Inosine 5'-triphosphate pyrophosphohydrolase (rxn00514_c0), EC 3.6.1.9, 3.6.1.19
   H2O + ITP -> PPi + 2 H+ + IMP  (cytosol)
   Genes: NP_416754.1 or NP_417261.1 or NP_417714.1 or NP_418097.2
   KEGG R00720; MetaNetX MNXR102056

8. 2'-Deoxyguanosine 5'-triphosphate diphosphohydrolase (rxn01351_c0), EC 3.6.1.9, 3.6.1.19
   H2O + dGTP -> PPi + 2 H+ + dGMP  (cytosol)
   Genes: NP_416754.1 or NP_417261.1 or NP_417714.1 or NP_418097.2
   KEGG R01855; MetaNetX MNXR102049

9. dUTP nucleotidohydrolase (rxn01519_c0), EC 3.6.1.9, 3.6.1.19
   H2O + dUTP -> PPi + 2 H+ + dUMP  (cytosol)
   Genes: NP_416754.1 or NP_417261.1 or NP_417714.1 or NP_418097.2
   KEGG R02100; MetaNetX MNXR97822

10. XTP pyrophosphohydrolase (rxn01962_c0), EC 3.6.1.9, 3.6.1.19
   H2O + XTP -> PPi + 2 H+ + XMP  (cytosol)
   Genes: NP_416754.1 or NP_417261.1 or NP_417714.1 or NP_418097.2
   KEGG R02720; MetaNetX MNXR102051

11. Deamino-NAD+ nucleotidohydrolase (rxn02154_c0), EC 3.6.1.22
   H2O + Deamido-NAD -> 2 H+ + AMP + Nicotinate ribonucleotide  (cytosol)
   Genes: NP_416754.1 or NP_417261.1 or NP_417714.1 or NP_418097.2 or YP_026280.1
   KEGG R03004; MetaNetX MNXR97624

12. Dephospho-CoA nucleotidohydrolase (rxn02176_c0), EC 3.6.1.9, 3.6.1.19
   H2O + Dephospho-CoA -> 2 H+ + AMP + Phosphopantetheine  (cytosol)
   Genes: NP_416754.1 or NP_417261.1 or NP_417714.1 or NP_418097.2
   KEGG R03036; MetaNetX MNXR97763

13. 2'-Deoxyinosine-5'-triphosphate pyrophosphohydrolase (rxn02518_c0), EC 3.6.1.9, 3.6.1.19
   H2O + dITP -> PPi + 2 H+ + dIMP  (cytosol)
   Genes: NP_416754.1 or NP_417261.1 or NP_417714.1 or NP_418097.2
   KEGG R03531; MetaNetX MNXR102050

14. Dinucleotide nucleotidohydrolase (rxn05763_c0), EC 3.6.1.9, 3.6.1.19
   H2O + Dinucleotide -> 2 Mononucleotide  (cytosol)
   Genes: NP_416754.1 or NP_417261.1 or NP_417714.1 or NP_418097.2
   KEGG R00056; MetaNetX MNXR106363

15. inosine triphosphate pyrophosphatase (rxn11771_c0), EC 3.6.1.9, 3.6.1.19
   H2O + 6-Thioinosine-5'-triphosphate -> PPi + H+ + 6-Thioinosine 5'-monophosphate  (cytosol)
   Genes: NP_416754.1 or NP_417261.1 or NP_417714.1 or NP_418097.2
   KEGG R08243; MetaNetX MNXR111800

Genes: NP_416754.1, NP_417261.1, NP_417714.1, NP_418097.2, YP_026280.1